One subsystem of AGORA 1.03 Vibrio mimicus MB-451, a genome-scale metabolic model of Vibrio mimicus MB-451: 22 reactions and 27 genes.

1. aldehyde dehydrogenase (aminoacetaldehyde, nad[c])
   Aminoacetaldehyde + H2O + NAD+ <-> Glycine + 2 H+ + NADH  (cytosol)
   Genes: g.2920.peg.844 or g.2920.peg.2573

2. 2-Oxogluterate synthase
   CO2 + NADH + Succinyl-CoA -> 2-Oxoglutarate + CoA + NAD+  (cytosol)
   Genes: 675806.3.peg.623 or 675806.3.peg.624

3. alcohol dehydrogenase (glycerol), EC 1.1.1.21, 1.1.1.72
   D-Glyceraldehyde + H+ + NADH <-> Glycerol + NAD+  (cytosol)
   Genes: g.2920.peg.3733 or g.2920.peg.2499

4. Lactaldehyde Dehydrogenase, EC 1.2.1.22
   H2O + (S)-lactaldehyde + NAD+ -> 2 H+ + (S)-lactate + NADH  (cytosol)
   Genes: g.2920.peg.3846 or g.2920.peg.146

5. S lactate acetaldehyde lyase formate forming, irreversible
   (S)-lactate -> acetaldehyde + Formate  (cytosol)
   Genes: g.2920.peg.3021

6. acetaldehyde dehydrogenase (acetylating), EC 1.2.1.10
   acetaldehyde + CoA + NAD+ <-> Acetyl-CoA + H+ + NADH  (cytosol)
   Genes: g.2920.peg.3733

7. Acetyl-CoA:carbon-dioxide ligase (ADP-forming)
   Acetyl-CoA + Carboxybiotin-carboxyl-carrier protein -> Holocarboxylase (biotin covalent bound to Lys residue of apoC) + Malonyl-CoA  (cytosol)
   Genes: g.2920.peg.3620 and (g.2920.peg.2218 or g.2920.peg.910)

8. phosphotransacetylase, EC 2.3.1.8
   Acetyl-CoA + phosphate <-> Acetyl phosphate + CoA  (cytosol)
   Genes: g.2920.peg.213

9. acetate kinase, EC 2.7.2.1, 2.7.2.15
   acetate + ATP <-> Acetyl phosphate + ADP  (cytosol)
   Genes: g.2920.peg.1770 or g.2920.peg.808

10. acylphosphatase (2), EC 3.6.1.7
   Acetyl phosphate + H2O -> acetate + H+ + phosphate  (cytosol)
   Genes: g.2920.peg.823

11. L-Lactate dehydrogenase, irreversible
   2 Ferricytochrome c + (S)-lactate -> 2 Ferrocytochrome C + 2 H+ + pyruvate  (cytosol)
   Genes: g.2920.peg.2264

12. D-Lactate Dehydrogenase, EC 1.1.1.28
   (R)-lactate + NAD+ <-> H+ + NADH + pyruvate  (cytosol)
   Genes: g.2920.peg.1441 or g.2920.peg.1441

13. pyruvate formate lyase, EC 2.3.1.54
   CoA + pyruvate -> Acetyl-CoA + Formate  (cytosol)
   Genes: (g.2920.peg.3019 or g.2920.peg.3498) or g.2920.peg.3076

14. L-Lactate dehydrogenase (ubiquinone), EC 1.1.2.3
   (S)-lactate + Ubiquinone-8 -> pyruvate + Ubiquinol-8  (cytosol)
   Genes: g.2920.peg.2264

15. L-Lactate dehydrogenase (menaquinone), EC 1.1.2.3
   (S)-lactate + Menaquinone 8 -> Menaquinol 8 + pyruvate  (cytosol)
   Genes: g.2920.peg.2264

16. Malic Enzyme (NADP), EC 1.1.1.40
   (S)-malate(2-) + NADP+ -> CO2 + NADPH + pyruvate  (cytosol)
   Genes: g.2920.peg.3643

17. Methylglyoxal Synthase, EC 4.2.3.3
   Dihydroxyacetone phosphate -> methylglyoxal + phosphate  (cytosol)
   Genes: g.2920.peg.3824

18. Lactoylglutathione Lyase, EC 4.4.1.5
   Reduced glutathione + methylglyoxal -> (R)-S-lactoylglutathionate(1-)  (cytosol)
   Genes: g.2920.peg.672 or g.2920.peg.3545

19. Hydroxyacylglutathione Hydrolase, EC 3.1.2.6
   H2O + (R)-S-lactoylglutathionate(1-) -> Reduced glutathione + H+ + (R)-lactate  (cytosol)
   Genes: g.2920.peg.3481

20. D-Lactate dehydrogenase irreversible
   2 Ferricytochrome c + (R)-lactate -> 2 Ferrocytochrome C + 2 H+ + pyruvate  (cytosol)
   Genes: g.2920.peg.1441

21. D-lactate dehydrogenase
   (R)-lactate + Ubiquinone-8 -> pyruvate + Ubiquinol-8  (cytosol)
   Genes: g.2920.peg.1441

22. phosphoenolpyruvate carboxylase, EC 4.1.1.31
   CO2 + H2O + Phosphoenolpyruvate -> H+ + Oxaloacetate + phosphate  (cytosol)
   Genes: g.2920.peg.454

Subsystem: Pyruvate metabolism